One subsystem of AGORA2 Staphylococcus epidermidis NIH06004, a genome-scale metabolic model of Staphylococcus epidermidis NIH06004, version 2.01: 13 reactions and 15 genes.

1. ATP:2-deoxy-5-hydroxymethylcytidine-5-diphosphate phosphotransferase
   2-Deoxy-5-hydroxymethylcytidine-5-diphosphate + ATP <-> 2-Deoxy-5-hydroxymethylcytidine-5-triphosphate + ADP  (cytosol)
   Genes: ndk

2. dCTP aminohydrolase (dUMP-forming)
   dCTP + 2 H2O -> dUMP + Ammonium + Diphosphate  (cytosol)
   Genes: WP_002456486.1 or HMPREF1389_RS03225
   MetaNetX MNXR93919

3. Deoxycytidine Deaminase, EC 3.5.4.5
   Deoxycytidine + H2O + H+ -> Deoxyuridine + Ammonium  (cytosol)
   Genes: (WP_002456486.1 or HMPREF1389_RS03225) or HMPREF1389_RS06940
   Rhea 13436; KEGG R02485; MetaNetX MNXR97207

4. Dihydropyrimidinase (5, 6-Dihydrouracil), EC 3.5.2.2
   5,6-dihydrouracil + H2O -> N-carbamoyl-beta-alaninate + H+  (cytosol)
   Genes: HMPREF1389_RS11130 or HMPREF1389_RS00200
   Rhea 16124; KEGG R02269; MetaNetX MNXR97432

5. DUTP Diphosphatase, EC 3.6.1.-, 3.6.1.23, 3.6.1.9
   dUTP + H2O -> dUMP + H+ + Diphosphate  (cytosol)
   Genes: EQW00_RS10365 or HMPREF1389_RS05250
   Rhea 10251; KEGG R02100; MetaNetX MNXR97822

6. 5, 6-Dihydrouracil:NAD+ Oxidoreductase, EC 1.3.1.1
   5,6-dihydrouracil + NAD+ -> H+ + NADH + uracil  (cytosol)
   Genes: EQW00_RS07430 or HMPREF1389_RS04190
   MetaNetX MNXR5810

7. Pyrimidine-Nucleoside Phosphorylase (Uracil), EC 2.4.2.2, 2.4.2.3
   phosphate + Uridine <-> alpha-D-Ribose 1-phosphate + uracil  (cytosol)
   Genes: WP_002440546.1 or HMPREF1389_RS00950
   Rhea 24391; KEGG R01876; MetaNetX MNXR103377

8. pyrimidine nucleoside phosphorylase cytosine, EC 2.4.2.2
   cytosine + alpha-D-Ribose 1-phosphate <-> Cytidine + phosphate  (cytosol)
   Genes: HMPREF1389_RS00950 or WP_002440546.1
   MetaNetX MNXR4547

9. Cytidine Deaminase, EC 3.5.4.5
   Cytidine + H2O + H+ -> Ammonium + Uridine  (cytosol)
   Genes: (HMPREF1389_RS03225 or WP_002456486.1) or HMPREF1389_RS06940
   Rhea 16072; KEGG R01878; MetaNetX MNXR97039

10. 5, 6-Dihydrothymine:NAD+ Oxidoreductase, EC 1.3.1.1
   H+ + NADH + Thymine -> 5,6-dihydrothymine + NAD+  (cytosol)
   Genes: EQW00_RS07430 or HMPREF1389_RS04190
   KEGG R01414; MetaNetX MNXR105323

11. Dihydropyrimidinase (Dihydrothymine), EC 3.5.2.2
   5,6-dihydrothymine + H2O -> 3-Ureidoisobutyrate + H+  (cytosol)
   Genes: HMPREF1389_RS11130 or HMPREF1389_RS00200
   MetaNetX MNXR97433

12. ATP:Deoxycitidine 5-Phosphotransferase, EC 2.7.1.74
   ATP + Deoxycytidine -> ADP + dCMP + H+  (cytosol)
   Genes: EQW00_RS11010
   MetaNetX MNXR1459

13. dCMP deaminase irreversible
   dCMP + H2O + H+ -> dUMP + Ammonium  (cytosol)
   Genes: EQW00_RS06305 or HMPREF1389_RS03125

Subsystem: Pyrimidine catabolism